Pathway: Styrene degradation - Xanthomonas campestris pv. campestris 8004
KEGG pathway xcb00643
Organism: Xanthomonas campestris pv. campestris 8004 (Prokaryotes > Bacteria > other Gammaproteobacteria > Xanthomonas)
Derived from the reference map by orthology, which does not show that the pathway is active here.
Class: Metabolism > Xenobiotics biodegradation and metabolism

Reactions:
Homogentisate => 4-Maleylacetoacetate. Homogentisate + Oxygen <=> 4-Maleylacetoacetate (R02519, EC 1.13.11.5). Catalysed by homogentisate 1,2-dioxygenase: XC_0452.
4-Maleylacetoacetate <=> 4-Fumarylacetoacetate (R03181, EC 5.2.1.2). Catalysed by maleylacetoacetate isomerase: XC_3641.
4-Fumarylacetoacetate => Fumarate + Acetoacetate. Acetoacetate + Fumarate <=> 4-Fumarylacetoacetate + H2O (R01364, EC 3.7.1.2). Catalysed by fumarylacetoacetate (FAA) hydrolase: XC_3642.
Acrylic acid => Propenoyl-CoA. Acetyl-CoA + Acrylic acid <=> Acetate + Propenoyl-CoA (R05509, EC 2.8.3.12). Catalysed by glutaconate CoA-transferase, subunit A: XC_0376; glutaconate CoA-transferase, subunit B: XC_0377.
Acrylamide => Acrylic acid. Acrylic acid + Ammonia <=> Acrylamide + H2O (R05551, EC 3.5.1.4). Catalysed by amidase: XC_3311.
2-Phenylacetamide => Phenylacetic acid. 2-Phenylacetamide + H2O <=> Phenylacetic acid + Ammonia (R02540, EC 3.5.1.4). Catalysed by amidase: XC_3311.
